Staphylococcus_aureus_subsp._aureus_Mu3_SEED_model (yw595/SEED): Glycerol and Glycerol-3-phosphate Uptake and Utilization
Organism: Staphylococcus aureus subsp. aureus Mu3
6 reactions and 7 genes.

- ATP + Glycerol <=> ADP + Glycerol-3-phosphate in the cytosol. ATP:glycerol 3-phosphotransferase (EC 2.7.1.30), encoded by peg.1195.
- H2O + Glycerophosphoethanolamine <=> Glycerol-3-phosphate + Aminoethanol in the cytosol. sn-Glycero-3-phosphoethanolamine glycerophosphohydrolase (EC 3.1.4.46), encoded by (peg.206) or (peg.32) or (peg.879) or (peg.1025).
- NAD + Glycerol-3-phosphate <=> NADH + H+ + Glycerone-phosphate in the cytosol. sn-Glycerol-3-phosphate:NAD+ 2-oxidoreductase (EC 1.1.1.8), encoded by peg.1358.
- FAD + Glycerol-3-phosphate <=> Glycerone-phosphate + FADH2 in the cytosol. sn-Glycerol-3-phosphate:(acceptor) 2-oxidoreductase (EC 1.1.99.5), encoded by peg.1196.
- NADP + Glycerol-3-phosphate <=> NADPH + H+ + Glycerone-phosphate in the cytosol. sn-Glycerol-3-phosphate:NADP+ 2-oxidoreductase (EC 1.1.1.94), encoded by peg.1358.
- H2O + Glycerophosphocholine <=> Glycerol-3-phosphate + Choline in the cytosol. sn-Glycero-3-phosphocholine glycerophosphohydrolase (EC 3.1.4.46), encoded by (peg.206) or (peg.32) or (peg.879) or (peg.1025).

Genes: peg.1195, peg.206, peg.32, peg.879, peg.1025, peg.1358, peg.1196